Urea cycle in Haemophilus influenzae Rd KW20
Subsystem of AGORA2 Haemophilus influenzae Rd KW20, a genome-scale metabolic model of Haemophilus influenzae Rd KW20, version 2.01. It holds 8 reactions and 2 genes.
Reactions are grouped by the subsystem they have in other AGORA2 strains.

1. N-acetylglutamate synthase (ACGS), EC 2.3.1.1
   Acetyl-CoA + L-glutamate => N-acetyl-L-glutamate(2-) + CoA + H+  (cytoplasm)
   MetaNetX MNXR30582

2. Acetylornithine deacetylase, reversible (ACODAr), EC 3.5.1.14, 3.5.1.16
   N(2)-acetyl-L-ornithine + H2O <=> Acetate + Ornithine  (cytoplasm)
   MetaNetX MNXR30607

3. ornithine carbamoyltransferase (OCBT), EC 2.1.3.3
   Carbamoyl phosphate + Ornithine <=> L-citrulline + H+ + phosphate  (cytoplasm)
   Genes: 71421.8.617_21.peg
   MetaNetX MNXR51003

4. Ornithine Decarboxylase (ORNDC), EC 4.1.1.17
   H+ + Ornithine => CO2 + Putrescine  (cytoplasm)
   Genes: HI0591
   Rhea 22967; KEGG R00670; MetaNetX MNXR102209

5. Spermidine Synthase (SPMS), EC 2.5.1.16
   S-Adenosylmethioninamine + Putrescine => 5-Methylthioadenosine + H+ + Spermidine  (cytoplasm)
   KEGG R01920; MetaNetX MNXR95860

6. N-acetyl-g-glutamyl-phosphate reductase (AGPR), EC 1.2.1.38
   2-acetamido-5-oxopentanoate + NADP+ + phosphate <=> N-acetyl-L-gamma-glutamyl phosphate(3-) + H+ + NADPH  (cytoplasm)
   MetaNetX MNXR571

7. Arginase (ARGN), EC 3.5.3.1
   L-arginine + H2O => Ornithine + Urea  (cytoplasm)
   Rhea 20572; KEGG R00551; MetaNetX MNXR95945

8. L-Glutamate 5-Semialdehyde Dehydratase (Spontaneous) (G5SADs)
   L-Glutamate 5-semialdehyde => 1-Pyrroline-5-carboxylate + H2O + H+  (cytoplasm)
   Rhea 28237; KEGG R03314; MetaNetX MNXR99897

Genes: 71421.8.617_21.peg, HI0591